Model Exported from COBRA Toolbox (emilpaulitz/PCM): Plastoquinone biosynthesis
Organism: Arabidopsis thaliana
5 reactions and 10 genes.

1. L-tyrosine:2-oxoglutarate aminotransferase, EC 2.6.1.1, 2.6.1.9
   alpha-Ketoglutarate, 2-Oxoglutarate + H+, proton + L-Tyrosine <-> Glutamate + 3-(4-Hydroxyphenyl)pyruvate  (chloroplast)
   Genes: ASP5 or ASP3 or HISN6B or HPA1 or AAT
   Rhea 15093, 15094; KEGG R00734; MetaNetX MNXR105000

2. 4-hydroxyphenylpyruvate:oxygen oxidoreductase (hydroxylating,decarboxylating); 1.13.11.27
   O2, oxygen + 3-(4-Hydroxyphenyl)pyruvate -> CO2, carbon dioxide + Homogentisate  (chloroplast)
   Genes: PDS1
   Rhea 16189, 16190; KEGG R02521; MetaNetX MNXR94843

3. all-trans-nonaprenyl-diphosphate:homogentisate nonaprenyltransferase (decarboxylating); 2.5.1.117
   all-trans-Nonaprenyl diphosphate + Homogentisate <-> CO2, carbon dioxide + Diphosphate, Pyrophosphate + 3 H+, proton + 2-Methyl-6-solanyl-1,4-benzoquinol  (chloroplast)
   Genes: HST
   KEGG R08782; MetaNetX MNXR196180

4. geranylgeranyl-diphosphate:isopentenyl-diphosphate transtransferase (adding 5 isopentenyl units; 2.5.1.85
   3 H+, proton + 5 [PR0101] Isopentenyl_diphosphate + Geranylgeranyl_diphosphate -> 5 Diphosphate, Pyrophosphate + all-trans-Nonaprenyl diphosphate  (chloroplast)
   Genes: SPS2 or SPS1
   Rhea 27594, 27595; KEGG R09251; MetaNetX MNXR112686

5. S-adenosyl-L-methionine:2-methyl-6-solanyl-1,4-benzoquinol C3-methyltransferase, EC 2.1.1.295
   S-Adenosylmethionine + 2-Methyl-6-solanyl-1,4-benzoquinol -> Adenosylhomocysteine + H+, proton + Plastoquinol-9  (chloroplast)
   Genes: APG1
   KEGG R10709; MetaNetX MNXR196387